# Cardiolipin Biosynthesis CL(i-14:0/i-15:0/i-16:0/19:0) (PW538911)

Organism: Mus musculus
Category: Metabolic
Propagated by homology from PW450288

## Summary
Cardiolipin (CL) is an important component of the inner mitochondrial membrane where it constitutes about 20% of the total lipid composition. It is essential for the optimal function of numerous enzymes that are involved in mitochondrial energy metabolism (Wikipedia). Cardiolipin biosynthesis occurs mainly in the mitochondria, but there also exists an alternative synthesis route for CDP-diacylglycerol that takes place in the endoplasmic reticulum. This second route may supplement this pathway. All membrane-localized enzymes are coloured dark green in the image. First, dihydroxyacetone phosphate (or glycerone phosphate) from glycolysis is used by the cytosolic enzyme glycerol-3-phosphate dehydrogenase [NAD(+)] to synthesize sn-glycerol 3-phosphate. Second, the mitochondrial outer membrane enzyme glycerol-3-phosphate acyltransferase esterifies an acyl-group to the sn-1 position of sn-glycerol 3-phosphate to form 1-acyl-sn-glycerol 3-phosphate (lysophosphatidic acid or LPA). Third, the enzyme 1-acyl-sn-glycerol-3-phosphate acyltransferase converts LPA into phosphatidic acid (PA or 1,2-diacyl-sn-glycerol 3-phosphate) by esterifying an acyl-group to the sn-2 position of the glycerol backbone. PA is then transferred to the inner mitochondrial membrane to continue cardiolipin synthesis. Fourth, magnesium-dependent phosphatidate cytidylyltransferase catalyzes the conversion of PA into CDP-diacylglycerol. Fifth, CDP-diacylglycerol--glycerol-3-phosphate 3-phosphatidyltransferase synthesizes phosphatidylglycerophosphate (PGP). Sixth, phosphatidylglycerophosphatase and protein-tyrosine phosphatase dephosphorylates PGP to form phosphatidylglycerol (PG). Last, cardiolipin synthase catalyzes the synthesis of cardiolipin by transferring a phosphatidyl group from a second CDP-diacylglycerol to PG. It requires a divalent metal cation cofactor.

## Proteins
Glycerol-3-phosphate dehydrogenase [NAD(+)], cytoplasmic (Gpd1, P13707); Glycerol-3-phosphate dehydrogenase [NAD(+)], cytoplasmic (Gpd1, Q5DTS5); 1-Acyl-sn-glycerol-3-phosphate acyltransferase epsilon (Agpat5, Q9D1E8); 1-acyl-sn-glycerol-3-phosphate acyltransferase epsilon (Agpat5, Q8CGN6); Phosphatidate cytidylyltransferase 2 (Cds2, Q99L43); Phosphatidate cytidylyltransferase 2 (Cds2, Q6NSU1); CDP-diacylglycerol--glycerol-3-phosphate 3-phosphatidyltransferase, mitochondrial (Pgs1, Q8BHF7); CDP-diacylglycerol--glycerol-3-phosphate 3-phosphatidyltransferase, mitochondrial (Pgs1, Q8R4R7); Phosphatidylglycerophosphatase and protein-tyrosine phosphatase 1 (Ptpmt1, Q66GT5); Phosphatidylglycerophosphatase and protein-tyrosine phosphatase 1 (Ptpmt1, Q9D622); Glycerol-3-phosphate acyltransferase; Cardiolipin synthase

## Genes in the diagram
Gpam, Crls1

## Metabolites
CDP-DG(i-14:0/i-15:0); Coenzyme A; Cytidine monophosphate; Cytidine triphosphate; Dihydroxyacetone phosphate; Glycerol 3-phosphate; Hydrogen Ion; Isopentadecanoyl-CoA; Isotetradecanoyl-CoA; LysoPA(i-14:0/0:0); NAD; NADH; PA(i-14:0/i-15:0); PG(16:0/16:0); PGP(i-14:0/i-15:0); Phosphate; Pyrophosphate; Water

## Reactions among these elements
1. Dihydroxyacetone phosphate + NADH => Glycerol 3-phosphate + NAD; catalyst: Glycerol-3-phosphate dehydrogenase [NAD(+)], cytoplasmic (Gpd1)
2. Isotetradecanoyl-CoA + Glycerol 3-phosphate => Coenzyme A + LysoPA(i-14:0/0:0); catalyst: Glycerol-3-phosphate acyltransferase
3. LysoPA(i-14:0/0:0) + Isopentadecanoyl-CoA => PA(i-14:0/i-15:0) + Coenzyme A; catalyst: 1-Acyl-sn-glycerol-3-phosphate acyltransferase epsilon
4. Cytidine triphosphate + PA(i-14:0/i-15:0) => Pyrophosphate + CDP-DG(i-14:0/i-15:0); catalyst: Phosphatidate cytidylyltransferase 2
5. CDP-DG(i-14:0/i-15:0) + Glycerol 3-phosphate => PGP(i-14:0/i-15:0) + Cytidine monophosphate; catalyst: CDP-diacylglycerol--glycerol-3-phosphate 3-phosphatidyltransferase, mitochondrial